AGORA 1.03 Pseudomonas fluorescens PfO-1: Benzoate degradation
Organism: Pseudomonas fluorescens PfO-1
11 reactions and 24 genes.

reaction | equation | compartment | EC | gene rule | PMID
25K5O2AI: 2-Oxo-2,5-dihydrofuran-5-acetate delta3-delat2-isomerase | Muconolactone ⇌ 5-Oxo-4,5-dihydrofuran-2-acetate | cytosol | - | g.353.peg.511 or g.353.peg.2985 | -
OXOAEL: 3-oxoadipate enol-lactone hydrolase | 5-Oxo-4,5-dihydrofuran-2-acetate + H2O → 3-Oxoadipate + H+ | cytosol | 3.1.1.24 | g.353.peg.1988 or g.353.peg.4124 or g.353.peg.5029 | -
2HMCOXT: 4-oxalocrotonate tautomerase | 2-Hydroxymuconate ⇌ 4-Oxalocrotonate | cytosol | - | g.353.peg.909 | -
34DCCBR: protocatechuate 3,4-dioxygenase | Protocatechuate + O2 ⇌ 3-Carboxy-cis,cis-muconate + 2 H+ | cytosol | - | g.353.peg.5063 or g.353.peg.5020 | -
PCAB: 2-Carboxy-2,5-dihydro-5-oxofuran-2-acetate lyase (decyclizing) | 2-Carboxy-2,5-dihydro-5-oxofuran-2-acetate ⇌ 3-Carboxy-cis,cis-muconate + H+ | cytosol | - | g.353.peg.5290 | -
BZ12DOX: benzoate 1,2-dioxygenase | benzoate + H+ + NADH + O2 → cis-1,2-dihydroxycyclohexa-3,5-diene-1-carboxylate + NAD+ | cytosol | 1.14.12.10 | (g.353.peg.2248 or g.353.peg.298) or (g.353.peg.2640 or g.353.peg.348) | -
BZDIOLDH: 1,2-dihydrodihydroxybenzoate dehydrogenase | cis-1,2-dihydroxycyclohexa-3,5-diene-1-carboxylate + NAD+ → Catechol + CO2 + H+ + NADH | cytosol | 1.3.1.25 | g.353.peg.2481 or g.353.peg.970 | -
CATDOX: catechol 1,2-dioxygenase | Catechol + O2 → cis,cis-Muconate + H+ | cytosol | 1.13.11.1 | (g.353.peg.2748 or g.353.peg.640) or (g.353.peg.2748 or g.353.peg.640) | -
MUCCYCI: muconate cycloisomerase | cis,cis-Muconate + H+ ⇌ mucolactone | cytosol | 5.5.1.1 | g.353.peg.2069 or g.353.peg.68 | -
BZ12DOXy: Benzoate 1,2-dioxygenase, NADP | benzoate + H+ + NADPH + O2 → cis-1,2-dihydroxycyclohexa-3,5-diene-1-carboxylate + NADP+ | cytosol | - | (g.353.peg.2248 or g.353.peg.298) or (g.353.peg.2640 or g.353.peg.348) | -
CMLDC: 4-carboxymuconolactone decarboxylase | 2-Carboxy-2,5-dihydro-5-oxofuran-2-acetate + H+ → 5-Oxo-4,5-dihydrofuran-2-acetate + CO2 | cytosol | 4.1.1.44 | g.353.peg.5118 or g.353.peg.3558 or g.353.peg.5606 or g.353.peg.2484 or g.353.peg.1919 | -

Genes: g.353.peg.511, g.353.peg.2985, g.353.peg.909, g.353.peg.5063, g.353.peg.5020, g.353.peg.2248, g.353.peg.298, g.353.peg.2640, g.353.peg.348, g.353.peg.2481, g.353.peg.970, g.353.peg.2748, g.353.peg.640, g.353.peg.5118, g.353.peg.3558, g.353.peg.5606, g.353.peg.2484, g.353.peg.1919, g.353.peg.2069, g.353.peg.68, g.353.peg.1988, g.353.peg.4124, g.353.peg.5029, g.353.peg.5290